AGORA2 Escherichia coli KTE202: Lysine metabolism
Organism: Escherichia coli KTE202
21 reactions and 25 genes.

- N2-Acetyl-L-aminoadipyl-delta-phosphate + NADPH → N2-Acetyl-L-aminoadipate semialdehyde + NADP+ + phosphate in the cytosol. Lysine biosynthesis AAA pathway 2/AcetylCoA to Lysine, encoded by A15E_RS02975 or WP_001289182.1 or WP_000799961.1.
- H2O + Lysopine + NADP+ ⇌ H+ + L-lysine + NADPH + Pyruvate in the cytosol. N2-(D-1-carboxylethyl)-L-lysine:NADP+ oxidoreductase (L-lysine-forming), encoded by WP_001304841.1 or A15E_RS18955.
- L-lysine ⇌ (3S)-3,6-Diaminohexanoate in the cytosol. Lysine 2,3-aminomutase (EC 5.4.3.2), encoded by A15E_RS22585.
- H+ + L-lysine → 1,5-Diaminopentane + CO2 in the cytosol. lysine decarboxylase (EC 4.1.1.18), encoded by (WP_001295380.1 or WP_000978644.1) or A15E_RS22660 or A15E_RS20355.
- 1,5-Diaminopentane + 2-Oxoglutarate → L-glutamate + H2O + H+ + Piperideine in the cytosol. Cadaverine aminotranferase, no gene assigned.
- 5-Aminopentanoate + 2-Oxoglutarate ⇌ L-glutamate + 5-Oxopentanoate in the cytosol. 5-aminopentanoate:2-oxoglutarate aminotransferase (EC 2.6.1.48), no gene assigned.
- 2-Oxoglutarate + N-Succinyl-LL-2,6-diaminoheptanedioate ⇌ L-glutamate + N-Succinyl-2-L-amino-6-oxoheptanedioate in the cytosol. succinyldiaminopimelate transaminase (EC 2.6.1.17), encoded by 1181748.3.4308_8.peg.
- H2O + NAD+ + 5-Oxopentanoate ⇌ Glutarate + 2 H+ + NADH in the cytosol. glutarate-semialdehyde:NAD+ oxidoreductase (EC 1.2.1.20), no gene assigned.
- ATP + CoA + Glutarate → ADP + glutaryl-CoA(5-) + phosphate in the cytosol. glutaryl-CoA synthetase (EC 6.2.1.6), no gene assigned.
- 2 H2O + NAD+ + Piperideine → 5-Aminopentanoate + H+ + NADH in the cytosol. Piperideine dehydrogenase (EC 1.5.1), no gene assigned.
- L-lysine ⇌ D-lysine in the cytosol. Lysine racemase, encoded by A15E_RS00800 or A15E_RS08625.
- D-lysine ⇌ 2,5-Diaminohexanoate in the cytosol. D-2,6-Diaminohexanoic acid 5,6-aminomutase, encoded by WP_000045291.1.
- L-Aspartate 4-semialdehyde + Pyruvate ⇌ 4-hydroxy-tetrahydrodipicolinate + H2O + H+ in the cytosol. 4-hydroxy-tetrahydrodipicolinate synthase, encoded by 1181748.3.3298.peg or 1181748.3.751.peg.
- 4-hydroxy-tetrahydrodipicolinate + H+ + NADH ⇌ H2O + NAD+ + 2,3,4,5-Tetrahydrodipicolinate in the cytosol. 4-hydroxy-tetrahydrodipicolinate reductase, encoded by 1181748.3.514.peg.
- H2O + Succinyl-CoA + 2,3,4,5-Tetrahydrodipicolinate → CoA + N-Succinyl-2-L-amino-6-oxoheptanedioate in the cytosol. tetrahydrodipicolinate succinylase (EC 2.3.1.117), encoded by 1181748.3.655.peg.
- H2O + N6-Acetyl-LL-2,6-diaminoheptanedioate ⇌ LL-2,6-Diaminoheptanedioate + Acetate in the cytosol. N-acetyl-L,L-diaminopimelate deacetylase (EC 3.5.1.47), encoded by 1181748.3.4796_17.peg.
- LL-2,6-Diaminoheptanedioate ⇌ meso-2,6-Diaminoheptanedioate in the cytosol. diaminopimelate epimerase (EC 5.1.1.7), encoded by WP_001160654.1 or A15E_RS00975.
- meso-2,6-Diaminoheptanedioate + H+ → CO2 + L-lysine in the cytosol. diaminopimelate decarboxylase (EC 4.1.1.20), encoded by 1181748.3.2994_21.peg or 1181748.3.4812_22.peg.
- S-Adenosyl-L-methionine + Peptidyl-L-lysine → Protein N6-Methyl-L-Lysine + S-Adenosyl-L-homocysteine in the cytosol. HMR 6975 (EC 2.1.1.43), encoded by A15E_RS09165.
- Protein N6-Methyl-L-Lysine + S-Adenosyl-L-methionine → Protein N6,N6-dimethyl-L-lysine + S-Adenosyl-L-homocysteine in the cytosol. S-Adenosyl-L-Methionine:Cytochrome-C-L-Lysine N6-Methyltransferase (EC 2.1.1.43), encoded by A15E_RS09165.
- H2O + N-Succinyl-LL-2,6-diaminoheptanedioate → LL-2,6-Diaminoheptanedioate + Succinate in the cytosol. succinyl-diaminopimelate desuccinylase (EC 3.5.1.18), encoded by 1181748.3.3291.peg.

Genes: 1181748.3.514.peg, 1181748.3.3298.peg, 1181748.3.751.peg, A15E_RS02975, WP_001289182.1, WP_000799961.1, WP_001304841.1, A15E_RS18955, WP_000045291.1, 1181748.3.4796_17.peg, 1181748.3.2994_21.peg, 1181748.3.4812_22.peg, WP_001160654.1, A15E_RS00975, A15E_RS09165, A15E_RS22585, WP_001295380.1, WP_000978644.1, A15E_RS22660, A15E_RS20355, A15E_RS00800, A15E_RS08625, 1181748.3.3291.peg, 1181748.3.4308_8.peg, 1181748.3.655.peg